# Metabolic pathways - Bacillus cereus F837/76 (part 7 of 8)
KEGG pathway bcf01100
Organism: Bacillus cereus F837/76 (Prokaryotes > Bacteria > Bacilli > Bacillus)
The steps and any description are KEGG's general ones. This genome's genes are matched to them by orthology.

[Further reactions]
- Inositol 1-phosphate <=> myo-Inositol. Inositol 1-phosphate + H2O <=> myo-Inositol + Orthophosphate (R01185, EC 3.1.3.25). Catalysed by myo-inositol-1(or 4)-monophosphatase: bcf_19665.
- myo-Inositol <=> 2,4,6/3,5-Pentahydroxycyclohexanone. myo-Inositol + NAD+ <=> 2,4,6/3,5-Pentahydroxycyclohexanone + NADH + H+ (R01183, EC 1.1.1.18). Catalysed by myo-inositol 2-dehydrogenase / D-chiro-inositol 1-dehydrogenase: bcf_12575.
- 2,4,6/3,5-Pentahydroxycyclohexanone <=> 3D-3,5/4-Trihydroxycyclohexane-1,2-dione. 2,4,6/3,5-Pentahydroxycyclohexanone <=> 3D-3,5/4-Trihydroxycyclohexane-1,2-dione + H2O (R02782, EC 4.2.1.44). Catalysed by inosose dehydratase: bcf_12595.
- 3D-3,5/4-Trihydroxycyclohexane-1,2-dione <=> 5-Deoxy-D-glucuronate. 3D-3,5/4-Trihydroxycyclohexane-1,2-dione + H2O <=> 5-Deoxy-D-glucuronate (R08603, EC 3.7.1.22). Catalysed by 3D-(3,5/4)-trihydroxycyclohexane-1,2-dione acylhydrolase (decyclizing): bcf_12590.
- 5-Deoxy-D-glucuronate <=> 2-Deoxy-5-keto-D-gluconic acid (R08503, EC 5.3.1.30). Catalysed by 5-deoxy-glucuronate isomerase: bcf_12605.
- Links Menaquinol and Menaquinone. 2 Menaquinol + Oxygen + n H+ <=> 2 Menaquinone + 2 H2O + n H+ (R09492, EC 7.1.1.5). Catalysed by cytochrome aa3-600 menaquinol oxidase subunit II: bcf_03600; cytochrome aa3-600 menaquinol oxidase subunit I: bcf_03595; cytochrome aa3-600 menaquinol oxidase subunit III: bcf_03590; cytochrome aa3-600 menaquinol oxidase subunit IV: bcf_03585.
- Menaquinone <=> Menaquinol. Menaquinone + H+ + NADH <=> Menaquinol + NAD+ (R02964, EC 1.6.5.2). Catalysed by NAD(P)H dehydrogenase (quinone): bcf_16345, bcf_24830.
- 2-Polyprenyl-6-methoxy-1,4-benzoquinone <=> 2-Polyprenyl-3-methyl-6-methoxy-1,4-benzoquinone. 2-Polyprenyl-6-methoxy-1,4-benzoquinone + S-Adenosyl-L-methionine <=> 2-Polyprenyl-3-methyl-6-methoxy-1,4-benzoquinone + S-Adenosyl-L-homocysteine (R08774). Catalysed by demethylmenaquinone methyltransferase / 2-methoxy-6-polyprenyl-1,4-benzoquinol methylase: bcf_07660.
- Links Ubiquinol and Ubiquinone. 2 Ubiquinol + Oxygen + 4 H+ <=> 2 Ubiquinone + 2 H2O + 4 H+ (R11325, EC 7.1.1.7). Catalysed by cytochrome bd ubiquinol oxidase subunit I: bcf_09570, bcf_24065, bcf_26165; cytochrome bd ubiquinol oxidase subunit II: bcf_09575, bcf_19770, bcf_24070, bcf_26170.
- L-Homocysteine <=> Hydrogen sulfide. L-Homocysteine + H2O <=> Hydrogen sulfide + Ammonia + 2-Oxobutanoate (R01283, EC 4.4.1.2). Catalysed by cystathionine gamma-lyase / homocysteine desulfhydrase: bcf_21745.
- meso-2,6-Diaminoheptanedioate <=> UDP-N-acetylmuramoyl-L-alanyl-gamma-D-glutamyl-meso-2,6-diaminopimelate. ATP + UDP-N-acetylmuramoyl-L-alanyl-D-glutamate + meso-2,6-Diaminoheptanedioate <=> ADP + Orthophosphate + UDP-N-acetylmuramoyl-L-alanyl-gamma-D-glutamyl-meso-2,6-diaminopimelate (R02788, EC 6.3.2.13). Catalysed by UDP-N-acetylmuramoyl-L-alanyl-D-glutamate--2,6-diaminopimelate ligase: bcf_19445.
- UDP-N-acetylmuramoyl-L-alanyl-gamma-D-glutamyl-meso-2,6-diaminopimelate <=> UDP-N-acetylmuramoyl-L-alanyl-D-glutamyl-6-carboxy-L-lysyl-D-alanyl-D-alanine. ATP + UDP-N-acetylmuramoyl-L-alanyl-gamma-D-glutamyl-meso-2,6-diaminopimelate + D-Alanyl-D-alanine <=> ADP + Orthophosphate + UDP-N-acetylmuramoyl-L-alanyl-D-glutamyl-6-carboxy-L-lysyl-D-alanyl-D-alanine (R04617, EC 6.3.2.10). Catalysed by UDP-N-acetylmuramoyl-tripeptide--D-alanyl-D-alanine ligase: bcf_01375, bcf_10945.
- UDP-N-acetylmuramoyl-L-alanyl-D-glutamyl-6-carboxy-L-lysyl-D-alanyl-D-alanine <=> Undecaprenyl-diphospho-N-acetylmuramoyl-L-alanyl-D-glutamyl-meso-2,6-diaminopimeloyl-D-alanyl-D-alanine. UDP-N-acetylmuramoyl-L-alanyl-D-glutamyl-6-carboxy-L-lysyl-D-alanyl-D-alanine + di-trans,poly-cis-Undecaprenyl phosphate <=> UMP + Undecaprenyl-diphospho-N-acetylmuramoyl-L-alanyl-D-glutamyl-meso-2,6-diaminopimeloyl-D-alanyl-D-alanine (R05630, EC 2.7.8.13). Catalysed by phospho-N-acetylmuramoyl-pentapeptide-transferase: bcf_19440.
- Undecaprenyl-diphospho-N-acetylmuramoyl-L-alanyl-D-glutamyl-meso-2,6-diaminopimeloyl-D-alanyl-D-alanine <=> Undecaprenyl-diphospho-N-acetylmuramoyl-(N-acetylglucosamine)-L-alanyl-D-glutamyl-meso-2,6-diaminopimeloyl-D-alanyl-D-alanine. Undecaprenyl-diphospho-N-acetylmuramoyl-L-alanyl-D-glutamyl-meso-2,6-diaminopimeloyl-D-alanyl-D-alanine + UDP-N-acetyl-alpha-D-glucosamine <=> Undecaprenyl-diphospho-N-acetylmuramoyl-(N-acetylglucosamine)-L-alanyl-D-glutamyl-meso-2,6-diaminopimeloyl-D-alanyl-D-alanine + UDP (R05032, EC 2.4.1.227). Catalysed by UDP-N-acetylglucosamine--N-acetylmuramyl-(pentapeptide) pyrophosphoryl-undecaprenol N-acetylglucosamine transferase: bcf_19425, bcf_21145.
- Sucrose <=> D-Glucose + D-Fructose. Sucrose + H2O <=> D-Fructose + D-Glucose (R00801, EC 3.2.1.10, 3.2.1.20, 3.2.1.26). Catalysed by oligo-1,6-glucosidase: bcf_19965; alpha-glucosidase: bcf_02100; beta-fructofuranosidase: bcf_03975.
- alpha,alpha'-Trehalose 6-phosphate <=> D-Glucose. H2O + alpha,alpha'-Trehalose 6-phosphate <=> D-Glucose + D-Glucose 6-phosphate (R00837, EC 3.2.1.93). Catalysed by trehalose-6-phosphate hydrolase: bcf_03225.
- D-Glucuronolactone <=> D-Glucarate. D-Glucuronolactone + NAD+ + 2 H2O <=> D-Glucarate + NADH + H+ (R02957, EC 1.2.1.3). Catalysed by aldehyde dehydrogenase (NAD+): bcf_06510, bcf_13855, bcf_17615.
- O-Succinyl-L-homoserine <=> 2-Oxobutanoate. O-Succinyl-L-homoserine + H2O <=> 2-Oxobutanoate + Succinate + Ammonia (R00999, EC 2.5.1.48). Catalysed by cystathionine gamma-synthase: bcf_21160.
- O-Succinyl-L-homoserine <=> L-Homocysteine. O-Succinyl-L-homoserine + Hydrogen sulfide <=> L-Homocysteine + Succinate (R01288, EC 2.5.1.48). Catalysed by cystathionine gamma-synthase: bcf_21160.
- Indole-3-acetaldehyde <=> Indole-3-acetate. Indole-3-acetaldehyde + NAD+ + H2O <=> Indole-3-acetate + NADH + H+ (R02678, EC 1.2.1.3). Catalysed by aldehyde dehydrogenase (NAD+): bcf_06510, bcf_13855, bcf_17615.
- (Indol-3-yl)acetamide <=> Indole-3-acetate. (Indol-3-yl)acetamide + H2O <=> Indole-3-acetate + Ammonia (R03096, EC 3.5.1.4). Catalysed by amidase: bcf_09460, bcf_10150, bcf_13020.
- L-Formylkynurenine <=> Formylanthranilate. L-Formylkynurenine + H2O <=> Formylanthranilate + L-Alanine (R03936, EC 3.7.1.3). Catalysed by kynureninase: bcf_13480.
- Formylanthranilate <=> Anthranilate. Formylanthranilate + H2O <=> Formate + Anthranilate (R00988, EC 3.5.1.9). Catalysed by arylformamidase: bcf_13475.
- Anthranilate <=> L-Kynurenine. L-Kynurenine + H2O <=> Anthranilate + L-Alanine (R00987, EC 3.7.1.3). Catalysed by kynureninase: bcf_13480.
- Anthranilate <=> 3-Hydroxyanthranilate. Anthranilate + FADH2 + Oxygen <=> 3-Hydroxyanthranilate + FAD + H2O (R09517, EC 1.14.14.8). Catalysed by anthranilate 3-monooxygenase (FAD) / 4-hydroxyphenylacetate 3-monooxygenase: bcf_10170.
- 3-Hydroxyanthranilate <=> Cinnavalininate. 2 3-Hydroxyanthranilate + 4 Oxygen <=> Cinnavalininate + 2 Superoxide + 2 Hydrogen peroxide + 2 H+ (R02670, EC 1.11.1.6). Catalysed by catalase: bcf_04385, bcf_05800, bcf_14775.
- Nicotinate D-ribonucleotide <=> Nicotinate. Nicotinate D-ribonucleotide + Diphosphate + ADP + Orthophosphate <=> Nicotinate + 5-Phospho-alpha-D-ribose 1-diphosphate + ATP + H2O + H+ (R01724, EC 6.3.4.21). Catalysed by nicotinate phosphoribosyltransferase: bcf_03050, bcf_23525.
- Nicotinate D-ribonucleotide <=> Nicotinate D-ribonucleoside. Nicotinate D-ribonucleotide + H2O <=> Nicotinate D-ribonucleoside + Orthophosphate (R03346, EC 3.1.3.5). Catalysed by 5'-nucleotidase: bcf_20400, bcf_24925; 5'-nucleotidase / UDP-sugar diphosphatase: bcf_15410.
- Nicotinate D-ribonucleoside <=> Nicotinate. Nicotinate D-ribonucleoside + Orthophosphate <=> Nicotinate + alpha-D-Ribose 1-phosphate + H+ (R02295, EC 2.4.2.1). Catalysed by purine-nucleoside phosphorylase: bcf_20330; purine-nucleoside phosphorylase: bcf_07405.
- NAD+ <=> NADP+. ATP + NAD+ <=> ADP + NADP+ (R00104, EC 2.7.1.23). Catalysed by NAD+ kinase: bcf_06040, bcf_23290.
- NAD+ <=> Nicotinamide. NAD+ + Histone N6-acetyl-L-lysine + H2O <=> Nicotinamide + Histone-L-lysine + O-Acetyl-ADP-ribose + H+ (R10633, EC 2.3.1.286). Catalysed by NAD-dependent protein deacetylase/lipoamidase: bcf_15025.
- NAD+ <=> Nicotinamide. NAD+ + Protein N6-acetyl-L-lysine + H2O <=> Nicotinamide + Protein lysine + O-Acetyl-ADP-ribose + H+ (R10634, EC 2.3.1.286). Catalysed by NAD-dependent protein deacetylase/lipoamidase: bcf_15025.
- dGDP <=> dGTP. dGTP + Pyruvate <=> dGDP + Phosphoenolpyruvate (R01858, EC 2.7.1.40). Catalysed by pyruvate kinase: bcf_16510, bcf_23030.
- dGDP <=> dGMP. ATP + dGMP <=> ADP + dGDP (R02090, EC 2.7.4.8). Catalysed by guanylate kinase: bcf_19225.
- dCDP <=> dCMP. ATP + dCMP <=> ADP + dCDP (R01665, EC 2.7.4.25). Catalysed by CMP/dCMP kinase: bcf_07580.
- 4-Methyl-2-oxopentanoate <=> L-Leucine. L-Leucine + H2O + NAD+ <=> 4-Methyl-2-oxopentanoate + Ammonia + NADH + H+ (R01088, EC 1.4.1.9). Catalysed by leucine dehydrogenase: bcf_20700.
- Links Enzyme N6-(lipoyl)lysine + 4-Methyl-2-oxopentanoate and [Dihydrolipoyllysine-residue (2-methylpropanoyl)transferase] S-(3-methylbutanoyl)dihydrolipoyllysine. 4-Methyl-2-oxopentanoate + Enzyme N6-(lipoyl)lysine <=> [Dihydrolipoyllysine-residue (2-methylpropanoyl)transferase] S-(3-methylbutanoyl)dihydrolipoyllysine + CO2 (R01702, EC 1.2.4.4). Catalysed by 2-oxoisovalerate dehydrogenase E1 component subunit alpha: bcf_20685; 2-oxoisovalerate dehydrogenase E1 component subunit beta: bcf_20680.
- L-Alanine <=> Pyruvate. L-Alanine + NAD+ + H2O <=> Pyruvate + Ammonia + NADH + H+ (R00396, EC 1.4.1.1). Catalysed by alanine dehydrogenase: bcf_03030, bcf_23185.
- L-Alanine <=> D-Alanine (R00401, EC 5.1.1.1). Catalysed by alanine racemase: bcf_01405, bcf_10245.
- 2,3-Dihydroxytoluene <=> 2-Hydroxy-6-keto-2,4-heptadienoate. 2,3-Dihydroxytoluene + Oxygen <=> 2-Hydroxy-6-keto-2,4-heptadienoate (R04089, EC 1.13.11.2). Catalysed by catechol 2,3-dioxygenase: bcf_17400, bcf_21685.
- Formate <=> CO2. Formate + NAD+ <=> H+ + CO2 + NADH (R00519, EC 1.17.1.9). Catalysed by formate dehydrogenase major subunit: bcf_03015, bcf_17710.
- N(omega)-Hydroxyarginine <=> Nitric oxide. 2 N(omega)-Hydroxyarginine + Reduced flavodoxin + 2 Oxygen <=> 2 L-Citrulline + 2 Nitric oxide + Oxidized flavodoxin + 2 H2O (R11713, EC 1.14.14.47). Catalysed by nitric-oxide synthase, bacterial: bcf_27340.
- 4-Guanidinobutanamide <=> 4-Guanidinobutanoate. 4-Guanidinobutanamide + H2O <=> 4-Guanidinobutanoate + Ammonia (R03180, EC 3.5.1.4). Catalysed by amidase: bcf_09460, bcf_10150, bcf_13020.
- L-Arginine <=> D-Arginine (R00567, EC 5.1.1.10). Catalysed by amino-acid racemase: bcf_11150, bcf_23850.
- D-Arginine <=> 5-Guanidino-2-oxopentanoate. D-Arginine + 2-Oxo acid <=> 5-Guanidino-2-oxopentanoate + D-Amino acid (R02924, EC 2.6.1.21). Catalysed by D-alanine transaminase: bcf_11310, bcf_26215.
- L-Arginine <=> N(omega)-Hydroxyarginine. 2 L-Arginine + 2 Reduced flavodoxin + 2 Oxygen <=> 2 N(omega)-Hydroxyarginine + 2 Oxidized flavodoxin + 2 H2O (R11712, EC 1.14.14.47). Catalysed by nitric-oxide synthase, bacterial: bcf_27340.
- L-Citrulline <=> L-Arginine. 2 L-Arginine + 3 Reduced flavodoxin + 4 Oxygen <=> 2 L-Citrulline + 2 Nitric oxide + 3 Oxidized flavodoxin + 4 H2O (R11711, EC 1.14.14.47). Catalysed by nitric-oxide synthase, bacterial: bcf_27340.
- Indole <=> L-Tryptophan. L-Serine + Indole <=> L-Tryptophan + H2O (R00674, EC 4.2.1.20). Catalysed by tryptophan synthase alpha chain: bcf_06235; tryptophan synthase beta chain: bcf_06230.
- Pyridoxamine phosphate <=> Pyridoxamine. ATP + Pyridoxamine <=> ADP + Pyridoxamine phosphate (R02493, EC 2.7.1.35). Catalysed by pyridoxine kinase: bcf_27180.
- D-Glucono-1,5-lactone <=> beta-D-Glucose. beta-D-Glucose + NAD+ <=> D-Glucono-1,5-lactone + NADH + H+ (R01520, EC 1.1.1.47). Catalysed by glucose 1-dehydrogenase: bcf_23665.
- D-Glucono-1,5-lactone <=> beta-D-Glucose. beta-D-Glucose + NADP+ <=> D-Glucono-1,5-lactone + NADPH + H+ (R01521, EC 1.1.1.47). Catalysed by glucose 1-dehydrogenase: bcf_23665.
- D-Gluconic acid <=> 6-Phospho-D-gluconate. ATP + D-Gluconic acid <=> ADP + 6-Phospho-D-gluconate (R01737, EC 2.7.1.12). Catalysed by gluconokinase: bcf_00995, bcf_16715.
- O-Phospho-L-serine <=> L-Cysteine. O-Phospho-L-serine + Hydrogen sulfide <=> L-Cysteine + Orthophosphate (R07274, EC 2.5.1.47). Catalysed by cysteine synthase: bcf_00390, bcf_08975.
- Thiamine <=> 5-(2-Hydroxyethyl)-4-methylthiazole + 4-Amino-5-hydroxymethyl-2-methylpyrimidine. Thiamine + H2O <=> 4-Amino-5-hydroxymethyl-2-methylpyrimidine + 5-(2-Hydroxyethyl)-4-methylthiazole + H+ (R02133, EC 3.5.99.2). Catalysed by thiaminase (transcriptional activator TenA): bcf_03825.
- N-Formyl-4-amino-5-aminomethyl-2-methylpyrimidine <=> 4-Amino-5-aminomethyl-2-methylpyrimidine. N-Formyl-4-amino-5-aminomethyl-2-methylpyrimidine + H2O <=> 4-Amino-5-aminomethyl-2-methylpyrimidine + Formate (R11313, EC 3.5.1.-). Catalysed by formylaminopyrimidine deformylase: bcf_02420.
- 4-Amino-5-aminomethyl-2-methylpyrimidine <=> 4-Amino-5-hydroxymethyl-2-methylpyrimidine. 4-Amino-5-aminomethyl-2-methylpyrimidine + H2O <=> 4-Amino-5-hydroxymethyl-2-methylpyrimidine + Ammonia (R09993, EC 3.5.99.2). Catalysed by thiaminase (transcriptional activator TenA): bcf_03825.
- Tryptamine <=> Indole-3-acetaldehyde. Tryptamine + H2O + Oxygen <=> Indole-3-acetaldehyde + Ammonia + Hydrogen peroxide (R02173, EC 1.4.3.4). Catalysed by monoamine oxidase: bcf_09475, bcf_09935.
- Thymine <=> Thymidine. Thymidine + Orthophosphate <=> Thymine + 2-Deoxy-D-ribose 1-phosphate (R01570, EC 2.4.2.2). Catalysed by pyrimidine-nucleoside phosphorylase: bcf_09335, bcf_20325.
- Thymidine <=> dTMP. ATP + Thymidine <=> ADP + dTMP (R01567, EC 2.7.1.21). Catalysed by thymidine kinase: bcf_26750.
- dTTP <=> dTMP. dTTP + H2O <=> dTMP + Diphosphate (R11323, EC 3.6.1.-). Catalysed by nucleoside triphosphate pyrophosphatase: bcf_22285.
- Thymidine <=> dTMP. dTMP + H2O <=> Thymidine + Orthophosphate (R01569, EC 3.1.3.5). Catalysed by 5'-nucleotidase: bcf_20400, bcf_24925; 5'-nucleotidase / UDP-sugar diphosphatase: bcf_15410.
- 7,8-Diaminononanoate <=> 8-Amino-7-(carboxyamino)nonanoate. 7,8-Diaminononanoate + CO2 <=> 8-Amino-7-(carboxyamino)nonanoate (R12933, EC 6.3.3.3). Catalysed by dethiobiotin synthetase: bcf_20490.
- 3-Hydroxypimeloyl-CoA <=> 3-Oxopimeloyl-CoA. 3-Hydroxypimeloyl-CoA + NAD+ <=> 3-Oxopimeloyl-CoA + NADH + H+ (R05305, EC 1.1.1.35). Catalysed by 3-hydroxyacyl-CoA dehydrogenase: bcf_25130.
- 3-Oxopimeloyl-CoA <=> Glutaryl-CoA. 3-Oxopimeloyl-CoA + CoA <=> Glutaryl-CoA + Acetyl-CoA (R05586, EC 2.3.1.16). Catalysed by acetyl-CoA acyltransferase: bcf_25125.
- Biotin <=> Biotinyl-5'-AMP. ATP + Biotin <=> Diphosphate + Biotinyl-5'-AMP (R01074, EC 6.3.4.15). Catalysed by BirA family transcriptional regulator, biotin operon repressor / biotin---[acetyl-CoA-carboxylase] ligase: bcf_07780.
- Biotinyl-5'-AMP <=> Holo-[carboxylase]. Biotinyl-5'-AMP + Apo-[carboxylase] <=> AMP + Holo-[carboxylase] (R05145, EC 6.3.4.15). Catalysed by BirA family transcriptional regulator, biotin operon repressor / biotin---[acetyl-CoA-carboxylase] ligase: bcf_07780.
- HCO3- <=> CO2. HCO3- + H+ <=> CO2 + H2O (R10092, EC 4.2.1.1). Catalysed by carbonic anhydrase: bcf_24060.
- Starch <=> Dextrin. Starch <=> Dextrin + Maltose (R02112, EC 3.2.1.1, 3.2.1.133). Catalysed by alpha-amylase: bcf_17225; cyclomaltodextrinase / maltogenic alpha-amylase / neopullulanase: bcf_19960.
- Cyclomaltodextrin <=> Maltodextrin. Cyclomaltodextrin + H2O <=> Maltodextrin (R03122, EC 3.2.1.54). Catalysed by cyclomaltodextrinase / maltogenic alpha-amylase / neopullulanase: bcf_19960.
- Maltodextrin <=> Maltose. Maltodextrin + H2O <=> Maltose (R11262, EC 3.2.1.1, 3.2.1.133). Catalysed by alpha-amylase: bcf_17225; cyclomaltodextrinase / maltogenic alpha-amylase / neopullulanase: bcf_19960.
- Maltose <=> D-Glucose. Maltose + H2O <=> 2 D-Glucose (R00028, EC 3.2.1.20). Catalysed by alpha-glucosidase: bcf_02100.
- S-Adenosyl-L-homocysteine <=> S-Inosyl-L-homocysteine. S-Adenosyl-L-homocysteine + H2O <=> S-Inosyl-L-homocysteine + Ammonia (R00193, EC 3.5.4.28). Catalysed by 5-methylthioadenosine/S-adenosylhomocysteine deaminase: bcf_09145.
- Tetrahydrobiopterin <=> 4a-Hydroxytetrahydrobiopterin. L-Phenylalanine + Tetrahydrobiopterin + Oxygen <=> L-Tyrosine + 4a-Hydroxytetrahydrobiopterin (R07211, EC 1.14.16.1). Catalysed by phenylalanine-4-hydroxylase: bcf_21675.
- 4a-Hydroxytetrahydrobiopterin <=> Dihydrobiopterin. 4a-Hydroxytetrahydrobiopterin <=> Dihydrobiopterin + H2O (R04734, EC 4.2.1.96). Catalysed by 4a-hydroxytetrahydrobiopterin dehydratase: bcf_21680.
- Tetrahydrobiopterin <=> 7,8-Dihydrobiopterin. Tetrahydrobiopterin + NADP+ <=> 7,8-Dihydrobiopterin + NADPH + H+ (R11765, EC 1.5.1.3). Catalysed by dihydrofolate reductase: bcf_11225.
- Naringenin 7-O-beta-D-glucoside <=> Naringin. Naringin + H2O <=> Naringenin 7-O-beta-D-glucoside + beta-L-Rhamnose (R13064, EC 3.2.1.40). Catalysed by alpha-L-rhamnosidase: bcf_11215.
- Tyramine <=> 4-Hydroxyphenylacetaldehyde. Tyramine + H2O + Oxygen <=> 4-Hydroxyphenylacetaldehyde + Ammonia + Hydrogen peroxide (R02382, EC 1.4.3.4). Catalysed by monoamine oxidase: bcf_09475, bcf_09935.
- (2S)-3-Sulfolactaldehyde <=> (S)-3-Sulfolactate. (2S)-3-Sulfolactaldehyde + NAD+ + H2O <=> (S)-3-Sulfolactate + NADH + H+ (R11677, EC 1.2.1.97). Catalysed by 3-sulfolactaldehyde dehydrogenase: bcf_11465.
- Sphinganine <=> Sphinganine 1-phosphate. Sphinganine 1-phosphate + H2O <=> Sphinganine + Orthophosphate (R06520, EC 3.1.3.4, 3.1.3.-). Catalysed by sphingosine-1-phosphate phosphotase 2: bcf_11300.
- Sphingosine <=> Sphingosine 1-phosphate. Sphingosine 1-phosphate + H2O <=> Sphingosine + Orthophosphate (R06521, EC 3.1.3.4, 3.1.3.-). Catalysed by sphingosine-1-phosphate phosphotase 2: bcf_11300.
- N-Acylsphingosine <=> Sphingomyelin. Sphingomyelin + H2O <=> N-Acylsphingosine + Choline phosphate (R02541, EC 3.1.4.12). Catalysed by sphingomyelin phosphodiesterase: bcf_03470.
- N-Acylsphingosine <=> Ceramide 1-phosphate. Ceramide 1-phosphate + H2O <=> N-Acylsphingosine + Orthophosphate (R06522, EC 3.1.3.4, 3.1.3.-). Catalysed by sphingosine-1-phosphate phosphotase 2: bcf_11300.
- Reduced FMN <=> FMN. Reduced FMN + NADP+ <=> FMN + NADPH + H+ (R05706, EC 1.5.1.38). Catalysed by FMN reductase (NADPH): bcf_08155.
- S-(Hydroxymethyl)glutathione <=> S-Formylglutathione. S-(Hydroxymethyl)glutathione + NAD+ <=> S-Formylglutathione + NADH + H+ (R06983, EC 1.1.1.284). Catalysed by S-(hydroxymethyl)glutathione dehydrogenase / alcohol dehydrogenase: bcf_15220.
- Molybdoenzyme molybdenum cofactor <=> Guanylyl molybdenum cofactor. Molybdoenzyme molybdenum cofactor + GTP <=> Guanylyl molybdenum cofactor + Diphosphate (R11581, EC 2.7.7.77). Catalysed by molybdenum cofactor guanylyltransferase: bcf_23900.
- Dopamine <=> 3,4-Dihydroxyphenylacetaldehyde. Dopamine + H2O + Oxygen <=> 3,4-Dihydroxyphenylacetaldehyde + Ammonia + Hydrogen peroxide (R04300, EC 1.4.3.4). Catalysed by monoamine oxidase: bcf_09475, bcf_09935.
- Dopamine <=> 3-Methoxytyramine. S-Adenosyl-L-methionine + Dopamine <=> S-Adenosyl-L-homocysteine + 3-Methoxytyramine (R04301, EC 2.1.1.6). Catalysed by catechol O-methyltransferase: bcf_09655.
- 3-Methoxytyramine <=> 3-Methoxy-4-hydroxyphenylacetaldehyde. 3-Methoxytyramine + H2O + Oxygen <=> 3-Methoxy-4-hydroxyphenylacetaldehyde + Hydrogen peroxide + Ammonia (R04890, EC 1.4.3.4). Catalysed by monoamine oxidase: bcf_09475, bcf_09935.
- Homovanillate <=> 3,4-Dihydroxyphenylacetate. S-Adenosyl-L-methionine + 3,4-Dihydroxyphenylacetate <=> S-Adenosyl-L-homocysteine + Homovanillate (R03304, EC 2.1.1.6). Catalysed by catechol O-methyltransferase: bcf_09655.
- 5-Oxoproline <=> L-Glutamate. ATP + 5-Oxoproline + 2 H2O <=> ADP + Orthophosphate + L-Glutamate (R00251, EC 3.5.2.9). Catalysed by 5-oxoprolinase (ATP-hydrolysing) subunit A: bcf_15045.
- Propanoate <=> Propanoyl-CoA. ATP + Propanoate + CoA <=> AMP + Diphosphate + Propanoyl-CoA (R00925, EC 6.2.1.1). Catalysed by acetyl-CoA synthetase: bcf_12780, bcf_23305, bcf_23405.
- Propanoate <=> Propanoyl phosphate. ATP + Propanoate <=> ADP + Propanoyl phosphate (R01353, EC 2.7.2.1). Catalysed by acetate kinase: bcf_23265.
- D-Tagatose 6-phosphate <=> D-Tagatose 1,6-bisphosphate. D-Tagatose 6-phosphate + ATP <=> D-Tagatose 1,6-bisphosphate + ADP (R03236, EC 2.7.1.11). Catalysed by 6-phosphofructokinase 1: bcf_23035.
- D-Tagatose 6-phosphate <=> D-Tagatose 1,6-bisphosphate. CTP + D-Tagatose 6-phosphate <=> CDP + D-Tagatose 1,6-bisphosphate (R03237, EC 2.7.1.11). Catalysed by 6-phosphofructokinase 1: bcf_23035.
- D-Tagatose 6-phosphate <=> D-Tagatose 1,6-bisphosphate. UTP + D-Tagatose 6-phosphate <=> UDP + D-Tagatose 1,6-bisphosphate (R03238, EC 2.7.1.11). Catalysed by 6-phosphofructokinase 1: bcf_23035.
- D-Tagatose 6-phosphate <=> D-Tagatose 1,6-bisphosphate. ITP + D-Tagatose 6-phosphate <=> IDP + D-Tagatose 1,6-bisphosphate (R03239, EC 2.7.1.11). Catalysed by 6-phosphofructokinase 1: bcf_23035.
- myo-Inositol 4-phosphate <=> myo-Inositol. myo-Inositol 4-phosphate + H2O <=> myo-Inositol + Orthophosphate (R01186, EC 3.1.3.25). Catalysed by myo-inositol-1(or 4)-monophosphatase: bcf_19665.
- 4-Aminobutyraldehyde <=> 4-Aminobutanoate. 4-Aminobutyraldehyde + NADP+ + H2O <=> 4-Aminobutanoate + NADPH + H+ (R01986, EC 1.2.1.3). Catalysed by aldehyde dehydrogenase (NAD+): bcf_06510, bcf_13855, bcf_17615.
- 4-Aminobutyraldehyde <=> 4-Aminobutanoate. 4-Aminobutyraldehyde + NAD+ + H2O <=> 4-Aminobutanoate + NADH + H+ (R02549, EC 1.2.1.3). Catalysed by aldehyde dehydrogenase (NAD+): bcf_06510, bcf_13855, bcf_17615.
- Putrescine <=> N-Acetylputrescine. Acetyl-CoA + Putrescine <=> CoA + N-Acetylputrescine (R01154, EC 2.3.1.57). Catalysed by diamine N-acetyltransferase: bcf_09955, bcf_13120, bcf_25515.
- 5-Hydroxy-N-formylkynurenine <=> 5-Hydroxykynurenine. 5-Hydroxy-N-formylkynurenine + H2O <=> 5-Hydroxykynurenine + Formate (R04911, EC 3.5.1.9). Catalysed by arylformamidase: bcf_13475.
- L-Noradrenaline <=> 3,4-Dihydroxymandelaldehyde. L-Noradrenaline + H2O + Oxygen <=> 3,4-Dihydroxymandelaldehyde + Ammonia + Hydrogen peroxide (R02532, EC 1.4.3.4). Catalysed by monoamine oxidase: bcf_09475, bcf_09935.
- 3,4-Dihydroxymandelaldehyde <=> L-Adrenaline. L-Adrenaline + H2O + Oxygen <=> 3,4-Dihydroxymandelaldehyde + Methylamine + Hydrogen peroxide (R02919, EC 1.4.3.4). Catalysed by monoamine oxidase: bcf_09475, bcf_09935.
- L-Adrenaline <=> L-Metanephrine. S-Adenosyl-L-methionine + L-Adrenaline <=> S-Adenosyl-L-homocysteine + L-Metanephrine (R02920, EC 2.1.1.6). Catalysed by catechol O-methyltransferase: bcf_09655.
- L-Metanephrine <=> 3-Methoxy-4-hydroxyphenylglycolaldehyde. L-Metanephrine + H2O + Oxygen <=> 3-Methoxy-4-hydroxyphenylglycolaldehyde + Hydrogen peroxide + Methylamine (R04894, EC 1.4.3.4). Catalysed by monoamine oxidase: bcf_09475, bcf_09935.
- 3,4-Dihydroxymandelaldehyde <=> 3,4-Dihydroxyphenylethyleneglycol. 3,4-Dihydroxyphenylethyleneglycol + NAD+ <=> 3,4-Dihydroxymandelaldehyde + NADH + H+ (R04880, EC 1.1.1.1). Catalysed by alcohol dehydrogenase: bcf_11145, bcf_17305; S-(hydroxymethyl)glutathione dehydrogenase / alcohol dehydrogenase: bcf_15220; acetaldehyde dehydrogenase / alcohol dehydrogenase: bcf_21740; alcohol dehydrogenase, propanol-preferring: bcf_11365.
- 3,4-Dihydroxyphenylethyleneglycol <=> 3-Methoxy-4-hydroxyphenylethyleneglycol. S-Adenosyl-L-methionine + 3,4-Dihydroxyphenylethyleneglycol <=> S-Adenosyl-L-homocysteine + 3-Methoxy-4-hydroxyphenylethyleneglycol (R04881, EC 2.1.1.6). Catalysed by catechol O-methyltransferase: bcf_09655.
- 3,4-Dihydroxymandelate <=> 3-Methoxy-4-hydroxymandelate. S-Adenosyl-L-methionine + 3,4-Dihydroxymandelate <=> S-Adenosyl-L-homocysteine + 3-Methoxy-4-hydroxymandelate (R04887, EC 2.1.1.6). Catalysed by catechol O-methyltransferase: bcf_09655.
- L-Noradrenaline <=> L-Normetanephrine. S-Adenosyl-L-methionine + L-Noradrenaline <=> S-Adenosyl-L-homocysteine + L-Normetanephrine (R02534, EC 2.1.1.6). Catalysed by catechol O-methyltransferase: bcf_09655.
- L-Normetanephrine <=> 3-Methoxy-4-hydroxyphenylglycolaldehyde. L-Normetanephrine + H2O + Oxygen <=> 3-Methoxy-4-hydroxyphenylglycolaldehyde + Ammonia + Hydrogen peroxide (R04893, EC 1.4.3.4). Catalysed by monoamine oxidase: bcf_09475, bcf_09935.
- L-Glutamate 5-semialdehyde <=> L-Glutamate. L-Glutamate 5-semialdehyde + NAD+ + H2O <=> L-Glutamate + NADH + H+ (R00245, EC 1.2.1.88). Catalysed by 1-pyrroline-5-carboxylate dehydrogenase: bcf_01770.
- 3'-Phosphoadenylyl sulfate <=> Adenylyl sulfate. 3'-Phosphoadenylyl sulfate + H2O <=> Adenylyl sulfate + Orthophosphate (R00508, EC 3.1.3.7). Catalysed by bifunctional oligoribonuclease and PAP phosphatase NrnA: bcf_23075.
- Raffinose <=> Melibiose. Raffinose + H2O <=> Melibiose + D-Fructose (R02410, EC 3.2.1.26). Catalysed by beta-fructofuranosidase: bcf_03975.
- Stachyose <=> D-Gal alpha 1->6D-Gal alpha 1->6D-Glucose. Stachyose + H2O <=> D-Gal alpha 1->6D-Gal alpha 1->6D-Glucose + D-Fructose (R03635, EC 3.2.1.26). Catalysed by beta-fructofuranosidase: bcf_03975.
- sn-Glycerol 3-phosphate <=> Glycerone phosphate. sn-Glycerol 3-phosphate + NAD+ <=> Glycerone phosphate + NADH + H+ (R00842, EC 1.1.1.94). Catalysed by glycerol-3-phosphate dehydrogenase (NAD(P)+): bcf_07620.
- sn-Glycerol 3-phosphate <=> Glycerone phosphate. sn-Glycerol 3-phosphate + NADP+ <=> Glycerone phosphate + NADPH + H+ (R00844, EC 1.1.1.94). Catalysed by glycerol-3-phosphate dehydrogenase (NAD(P)+): bcf_07620.
- sn-Glycerol 3-phosphate <=> Glycerol. ATP + Glycerol <=> ADP + sn-Glycerol 3-phosphate (R00847, EC 2.7.1.30). Catalysed by glycerol kinase: bcf_05185.
- sn-Glycerol 3-phosphate <=> Glycerone phosphate. sn-Glycerol 3-phosphate + FAD <=> Glycerone phosphate + FADH2 (R00848, EC 1.1.5.3). Catalysed by glycerol-3-phosphate dehydrogenase: bcf_05190.
- sn-Glycerol 3-phosphate <=> 1-Acyl-sn-glycerol 3-phosphate. Acyl phosphate + sn-Glycerol 3-phosphate <=> 1-Acyl-sn-glycerol 3-phosphate + Orthophosphate (R12241, EC 2.3.1.275). Catalysed by acyl phosphate:glycerol-3-phosphate acyltransferase: bcf_17880.
- 1,2-Diacyl-sn-glycerol <=> Phosphatidate. ATP + 1,2-Diacyl-sn-glycerol <=> ADP + Phosphatidate (R02240, EC 2.7.1.107). Catalysed by diacylglycerol kinase (ATP): bcf_01840.
- 1,2-Diacyl-sn-glycerol <=> 3-D-Glucosyl-1,2-diacylglycerol. UDP-glucose + 1,2-Diacyl-sn-glycerol <=> UDP + 3-D-Glucosyl-1,2-diacylglycerol (R02689, EC 2.4.1.315). Catalysed by processive 1,2-diacylglycerol beta-glucosyltransferase: bcf_02500.
- 3-D-Glucosyl-1,2-diacylglycerol <=> Diglucosyldiacylglycerol. 3-D-Glucosyl-1,2-diacylglycerol + UDP-glucose <=> Diglucosyldiacylglycerol + UDP (R04377, EC 2.4.1.315). Catalysed by processive 1,2-diacylglycerol beta-glucosyltransferase: bcf_02500.
- Diglucosyldiacylglycerol <=> Glycerophosphoglycoglycerolipid. Phosphatidylglycerol + Diglucosyldiacylglycerol <=> 1,2-Diacyl-sn-glycerol + Glycerophosphoglycoglycerolipid (R05081, EC 2.7.8.20). Catalysed by lipoteichoic acid synthase: bcf_07175, bcf_14380, bcf_18675, bcf_26210.
- alpha-Kojibiosyldiacylglycerol <=> Glycerophosphoglycoglycerolipid. Phosphatidylglycerol + alpha-Kojibiosyldiacylglycerol <=> 1,2-Diacyl-sn-glycerol + Glycerophosphoglycoglycerolipid (R10849, EC 2.7.8.20). Catalysed by lipoteichoic acid synthase: bcf_07175, bcf_14380, bcf_18675, bcf_26210.
- N-Acetyl-D-glucosamine 6-phosphate <=> D-Glucosamine 6-phosphate. N-Acetyl-D-glucosamine 6-phosphate + H2O <=> D-Glucosamine 6-phosphate + Acetate (R02059, EC 3.5.1.25). Catalysed by N-acetylglucosamine-6-phosphate deacetylase: bcf_20165.
- N-Acetyl-D-glucosamine 6-phosphate <=> N-Acetylmuramic acid 6-phosphate. (R)-Lactate + N-Acetyl-D-glucosamine 6-phosphate <=> N-Acetylmuramic acid 6-phosphate + H2O (R08555, EC 4.2.1.126). Catalysed by N-acetylmuramic acid 6-phosphate etherase: bcf_04295.
- 3-(Methylthio)propanoate <=> 1,2-Dihydroxy-5-(methylthio)pent-1-en-3-one. 1,2-Dihydroxy-5-(methylthio)pent-1-en-3-one + Oxygen <=> 3-(Methylthio)propanoate + Formate + CO (R07363, EC 1.13.11.53). Catalysed by 1,2-dihydroxy-3-keto-5-methylthiopentene dioxygenase: bcf_20090.
- CDP-diacylglycerol <=> Phosphatidylglycerophosphate. CDP-diacylglycerol + sn-Glycerol 3-phosphate <=> CMP + Phosphatidylglycerophosphate (R01801, EC 2.7.8.5). Catalysed by CDP-diacylglycerol---glycerol-3-phosphate 3-phosphatidyltransferase: bcf_18760.
- Phosphatidylglycerophosphate <=> Phosphatidylglycerol. Phosphatidylglycerophosphate + H2O <=> Phosphatidylglycerol + Orthophosphate (R02029, EC 3.1.3.27). Catalysed by phosphatidylglycerophosphatase: bcf_21565.
- Cardiolipin <=> Phosphatidylglycerol. 2 Phosphatidylglycerol <=> Cardiolipin + Glycerol (R07390, EC 2.7.8.-). Catalysed by cardiolipin synthase A/B: bcf_05995, bcf_08820.
- D-Glucose 6-phosphate <=> D-Glucose. ATP + D-Glucose <=> ADP + D-Glucose 6-phosphate (R00299, EC 2.7.1.2). Catalysed by glucokinase: bcf_21195.
- D-Glucose 6-phosphate <=> D-Fructose 6-phosphate (R00771, EC 5.3.1.9). Catalysed by glucose-6-phosphate isomerase: bcf_24560.
- D-Ornithine <=> 5-Amino-2-oxopentanoic acid. D-Ornithine + 2-Oxo acid <=> 5-Amino-2-oxopentanoic acid + D-Amino acid (R02459, EC 2.6.1.21). Catalysed by D-alanine transaminase: bcf_11310, bcf_26215.
- Cys-Gly <=> Glycine + L-Cysteine. Cys-Gly + H2O <=> L-Cysteine + Glycine (R00899, EC 3.4.11.1, 3.4.13.-). Catalysed by leucyl aminopeptidase: bcf_24675; dipeptidase D: bcf_12500.
